One subsystem of Prevotella_corporis_DSM_18810 (opencobra/cobratoolbox), a genome-scale metabolic model of Prevotella corporis DSM 18810 = JCM 8529: 112 reactions and 5 genes.

- proton + Malonyl-[acyl-carrier protein] + 2-methylpropionyl-ACP,isobutyryl-ACP → acyl carrier protein + 4-methyl-3-oxo-pentanoyl-ACP + carbon dioxide in the cytosol. 2-methylpropionyl-ACPmalonyl-[acyl-carrier-protein] C-acyltransferase (decarboxylating), encoded by g.207237.CDS.253 and g.207237.CDS.266.
- proton + Nicotinamide adenine dinucleotide phosphate - reduced + 4-methyl-3-oxo-pentanoyl-ACP ⇌ 4-methyl-3-hydroxy-pentanoyl-ACP + Nicotinamide adenine dinucleotide phosphate in the cytosol. 4-methyl-3-oxo-pentanoyl-ACPNADP+ oxidoreductase, encoded by g.207237.CDS.1056.
- 4-methyl-3-hydroxy-pentanoyl-ACP → Water + 4-methyl-trans-pent-2-enoyl-ACP in the cytosol. 4-methyl-3-hydroxy-pentanoyl-ACP hydro-lyase, encoded by g.207237.CDS.1279.
- proton + Nicotinamide adenine dinucleotide - reduced + 4-methyl-trans-pent-2-enoyl-ACP → Nicotinamide adenine dinucleotide + 4-methyl-pentanoyl-ACP in the cytosol. 4-methyl-trans-pent-2-enoyl-ACPNAD+ oxidoreductase (A-specific), encoded by g.207237.CDS.398.
- proton + Malonyl-[acyl-carrier protein] + 4-methyl-pentanoyl-ACP → acyl carrier protein + 6-methyl-3-oxo-heptanoyl-ACP + carbon dioxide in the cytosol. 4-methyl-pentanoyl-ACPmalonyl-[acyl-carrier-protein] C-acyltransferase (decarboxylating), encoded by g.207237.CDS.266 and g.207237.CDS.253.
- proton + Nicotinamide adenine dinucleotide phosphate - reduced + 6-methyl-3-oxo-heptanoyl-ACP ⇌ 6-methyl-3-hydroxy-heptanoyl-ACP + Nicotinamide adenine dinucleotide phosphate in the cytosol. 6-methyl-3-oxo-heptanoyl-ACPNADP+ oxidoreductase, encoded by g.207237.CDS.1056.
- 6-methyl-3-hydroxy-heptanoyl-ACP → Water + 6-methyl-trans-hept-2-enoyl-ACP in the cytosol. 6-methyl-3-hydroxy-heptanoyl-ACP hydro-lyase, encoded by g.207237.CDS.1279.
- proton + Nicotinamide adenine dinucleotide - reduced + 6-methyl-trans-hept-2-enoyl-ACP → Nicotinamide adenine dinucleotide + 6-methyl-heptanoyl-ACP in the cytosol. 6-methyl-trans-hept-2-enoyl-ACPNAD+ oxidoreductase (A-specific), encoded by g.207237.CDS.398.
- proton + Malonyl-[acyl-carrier protein] + 6-methyl-heptanoyl-ACP → acyl carrier protein + 8-methyl-3-oxo-nonanoyl-ACP + carbon dioxide in the cytosol. 6-methyl-heptanoyl-ACPmalonyl-[acyl-carrier-protein] C-acyltransferase (decarboxylating), encoded by g.207237.CDS.266 and g.207237.CDS.253.
- proton + Nicotinamide adenine dinucleotide phosphate - reduced + 8-methyl-3-oxo-nonanoyl-ACP ⇌ 8-methyl-3-hydroxy-nonanoyl-ACP + Nicotinamide adenine dinucleotide phosphate in the cytosol. 8-methyl-3-oxo-nonanoyl-ACPNADP+ oxidoreductase, encoded by g.207237.CDS.1056.
- 8-methyl-3-hydroxy-nonanoyl-ACP → Water + 8-methyl-trans-non-2-enoyl-ACP in the cytosol. 8-methyl-3-hydroxy-nonanoyl-ACP hydro-lyase, encoded by g.207237.CDS.1279.
- proton + Nicotinamide adenine dinucleotide - reduced + 8-methyl-trans-non-2-enoyl-ACP → Nicotinamide adenine dinucleotide + 8-methyl-nonanoyl-ACP in the cytosol. 8-methyl-trans-non-2-enoyl-ACPNAD+ oxidoreductase (A-specific), encoded by g.207237.CDS.398.
- proton + Malonyl-[acyl-carrier protein] + 8-methyl-nonanoyl-ACP → acyl carrier protein + 10-methyl-3-oxo-undecanoyl-ACP + carbon dioxide in the cytosol. 8-methyl-nonanoyl-ACPmalonyl-[acyl-carrier-protein] C-acyltransferase (decarboxylating), encoded by g.207237.CDS.266 and g.207237.CDS.253.
- proton + Nicotinamide adenine dinucleotide phosphate - reduced + 10-methyl-3-oxo-undecanoyl-ACP ⇌ 10-methyl-3-hydroxy-undecanoyl-ACP + Nicotinamide adenine dinucleotide phosphate in the cytosol. 10-methyl-3-oxo-undecanoyl-ACPNADP+ oxidoreductase, encoded by g.207237.CDS.1056.
- 10-methyl-3-hydroxy-undecanoyl-ACP → Water + 10-methyl-trans-undec-2-enoyl-ACP in the cytosol. 10-methyl-3-hydroxy-undecanoyl-ACP hydro-lyase, encoded by g.207237.CDS.1279.
- proton + Nicotinamide adenine dinucleotide - reduced + 10-methyl-trans-undec-2-enoyl-ACP → Nicotinamide adenine dinucleotide + 10-methyl-undecanoyl-ACP in the cytosol. 10-methyl-trans-undec-2-enoyl-ACPNAD+ oxidoreductase (A-specific), encoded by g.207237.CDS.398.
- proton + Malonyl-[acyl-carrier protein] + 10-methyl-undecanoyl-ACP → acyl carrier protein + 12-methyl-3-oxo-tridecanoyl-ACP + carbon dioxide in the cytosol. 10-methyl-undecanoyl-ACPmalonyl-[acyl-carrier-protein] C-acyltransferase (decarboxylating), encoded by g.207237.CDS.253 and g.207237.CDS.266.
- proton + Nicotinamide adenine dinucleotide phosphate - reduced + 12-methyl-3-oxo-tridecanoyl-ACP ⇌ 12-methyl-3-hydroxy-tridecanoyl-ACP + Nicotinamide adenine dinucleotide phosphate in the cytosol. 12-methyl-3-oxo-tridecanoyl-ACPNADP+ oxidoreductase, encoded by g.207237.CDS.1056.
- 12-methyl-3-hydroxy-tridecanoyl-ACP → Water + 12-methyl-trans-tridec-2-enoyl-ACP in the cytosol. 12-methyl-3-hydroxy-tridecanoyl-ACP hydro-lyase, encoded by g.207237.CDS.1279.
- proton + Nicotinamide adenine dinucleotide - reduced + 12-methyl-trans-tridec-2-enoyl-ACP → Nicotinamide adenine dinucleotide + 12-methyl-tridecanoyl-ACP in the cytosol. 12-methyl-trans-tridec-2-enoyl-ACPNAD+ oxidoreductase (A-specific), encoded by g.207237.CDS.398.
- proton + Malonyl-[acyl-carrier protein] + 12-methyl-tridecanoyl-ACP → acyl carrier protein + 14-methyl-3-oxo-pentadecanoyl-ACP + carbon dioxide in the cytosol. 12-methyl-tridecanoyl-ACPmalonyl-[acyl-carrier-protein] C-acyltransferase (decarboxylating), encoded by g.207237.CDS.253 and g.207237.CDS.266.
- proton + Nicotinamide adenine dinucleotide phosphate - reduced + 14-methyl-3-oxo-pentadecanoyl-ACP ⇌ 14-methyl-3-hydroxy-pentadecanoyl-ACP + Nicotinamide adenine dinucleotide phosphate in the cytosol. 14-methyl-3-oxo-pentadecanoyl-ACPNADP+ oxidoreductase, encoded by g.207237.CDS.1056.
- 14-methyl-3-hydroxy-pentadecanoyl-ACP → Water + 14-methyl-trans-pentadec-2-enoyl-ACP in the cytosol. 14-methyl-3-hydroxy-pentadecanoyl-ACP hydro-lyase, encoded by g.207237.CDS.1279.
- proton + Nicotinamide adenine dinucleotide - reduced + 14-methyl-trans-pentadec-2-enoyl-ACP → Nicotinamide adenine dinucleotide + 14-methyl-pentadecanoyl-ACP in the cytosol. 14-methyl-trans-pentadec-2-enoyl-ACPNAD+ oxidoreductase (A-specific), encoded by g.207237.CDS.398.
- ATP + acyl carrier protein + octadecanoate (n-C18:0) → AMP + Diphosphate + Octadecanoyl-ACP (n-C18:0ACP) in the cytosol. acyl-[acyl-carrier-protein] synthetase  (n-C18:0) (EC 6.2.1.20), no gene assigned.
- ATP + acyl carrier protein + laurate → Dodecanoyl-ACP (n-C12:0ACP) + AMP + Diphosphate in the cytosol. acyl-[acyl-carrier-protein] synthetase  (n-C12:0) (EC 6.2.1.), no gene assigned.
- proton + Malonyl-[acyl-carrier protein] + Dodecanoyl-ACP (n-C12:0ACP) → acyl carrier protein + 3-Oxotetradecanoyl-[acyl-carrier protein] + carbon dioxide in the cytosol. 3-oxoacyl-[acyl-carrier-protein] synthase (n-C14:0) (EC 2.3.1.86), encoded by g.207237.CDS.253 and g.207237.CDS.266.
- proton + Nicotinamide adenine dinucleotide phosphate - reduced + 3-Oxotetradecanoyl-[acyl-carrier protein] ⇌ (R)-3-Hydroxytetradecanoyl-[acyl-carrier protein] + Nicotinamide adenine dinucleotide phosphate in the cytosol. 3-oxoacyl-[acyl-carrier-protein] reductase (n-C14:0) (EC 1.1.1.100, 2.3.1.-, 2.3.1.85), encoded by g.207237.CDS.1056.
- (R)-3-Hydroxytetradecanoyl-[acyl-carrier protein] → Water + trans-Tetradec-2-enoyl-[acyl-carrier protein] in the cytosol. 3-hydroxyacyl-[acyl-carrier-protein] dehydratase (n-C14:0) (EC 2.3.1.-, 2.3.1.85, 2.3.1.86), encoded by g.207237.CDS.1279.
- proton + Nicotinamide adenine dinucleotide - reduced + trans-Tetradec-2-enoyl-[acyl-carrier protein] → Nicotinamide adenine dinucleotide + Myristoyl-ACP (n-C14:0ACP) in the cytosol. enoyl-[acyl-carrier-protein] reductase (NADH) (n-C14:0) (EC 2.3.1.-), encoded by g.207237.CDS.398.
- proton + Malonyl-[acyl-carrier protein] + Myristoyl-ACP (n-C14:0ACP) → acyl carrier protein + 3-Oxohexadecanoyl-[acyl-carrier protein] + carbon dioxide in the cytosol. 3-oxoacyl-[acyl-carrier-protein] synthase (n-C16:0) (EC 2.3.1.86), encoded by g.207237.CDS.266 and g.207237.CDS.253.
- proton + Nicotinamide adenine dinucleotide phosphate - reduced + 3-Oxohexadecanoyl-[acyl-carrier protein] ⇌ R-3-hydroxypalmitoyl-[acyl-carrier protein] + Nicotinamide adenine dinucleotide phosphate in the cytosol. 3-oxoacyl-[acyl-carrier-protein] reductase (n-C16:0) (EC 1.1.1.100, 2.3.1.-, 2.3.1.85), encoded by g.207237.CDS.1056.
- R-3-hydroxypalmitoyl-[acyl-carrier protein] → Water + trans-Hexadec-2-enoyl-[acyl-carrier protein] in the cytosol. 3-hydroxyacyl-[acyl-carrier-protein] dehydratase (n-C16:0) (EC 2.3.1.-, 2.3.1.85, 2.3.1.86), encoded by g.207237.CDS.1279.
- proton + Nicotinamide adenine dinucleotide - reduced + trans-Hexadec-2-enoyl-[acyl-carrier protein] → Nicotinamide adenine dinucleotide + Palmitoyl-ACP (n-C16:0ACP) in the cytosol. enoyl-[acyl-carrier-protein] reductase (NADH) (n-C16:0) (EC 1.3.1.9), encoded by g.207237.CDS.398.
- proton + Malonyl-[acyl-carrier protein] + Palmitoyl-ACP (n-C16:0ACP) → acyl carrier protein + 3-Oxooctadecanoyl-[acyl-carrier protein] + carbon dioxide in the cytosol. 3-oxoacyl-[acyl-carrier-protein] synthase (n-C18:0) (EC 2.3.1.41), encoded by g.207237.CDS.266 and g.207237.CDS.253.
- proton + Nicotinamide adenine dinucleotide phosphate - reduced + 3-Oxooctadecanoyl-[acyl-carrier protein] ⇌ (R)-3-Hydroxyoctadecanoyl-[acyl-carrier protein] + Nicotinamide adenine dinucleotide phosphate in the cytosol. 3-oxoacyl-[acyl-carrier-protein] reductase (n-C18:0) (EC 1.1.1.100), encoded by g.207237.CDS.1056.
- (R)-3-Hydroxyoctadecanoyl-[acyl-carrier protein] → Water + trans-octadec-2-enoyl-[acyl-carrier protein] in the cytosol. 3-hydroxyacyl-[acyl-carrier-protein] dehydratase (n-C18:0) (EC 2.3.1.-, 4.2.1.-, 4.2.1.61), encoded by g.207237.CDS.1279.
- proton + Nicotinamide adenine dinucleotide - reduced + trans-octadec-2-enoyl-[acyl-carrier protein] → Nicotinamide adenine dinucleotide + Octadecanoyl-ACP (n-C18:0ACP) in the cytosol. enoyl-[acyl-carrier-protein] reductase (NADH) (n-C18:0) (EC 1.3.1.9), encoded by g.207237.CDS.398.
- 2 proton + Nicotinamide adenine dinucleotide phosphate - reduced + Malonyl-[acyl-carrier protein] + Myristoyl-ACP (n-C14:0ACP) → acyl carrier protein + R-3-hydroxypalmitoyl-[acyl-carrier protein] + Nicotinamide adenine dinucleotide phosphate + carbon dioxide in the cytosol. 3-hydroxy-palmetoyl-ACP synthesis, no gene assigned.
- 2 proton + Nicotinamide adenine dinucleotide phosphate - reduced + Malonyl-[acyl-carrier protein] + Dodecanoyl-ACP (n-C12:0ACP) → acyl carrier protein + (R)-3-Hydroxytetradecanoyl-[acyl-carrier protein] + Nicotinamide adenine dinucleotide phosphate + carbon dioxide in the cytosol. 3-hydroxy-myristoyl-ACP synthesis, no gene assigned.
- proton + Malonyl-[acyl-carrier protein] + 3-methylbutanoyl-ACP,isovaleryl-ACP → acyl carrier protein + 5-methyl-3-oxo-hexanoyl-ACP + carbon dioxide in the cytosol. 3-methylbutanoyl-ACPmalonyl-[acyl-carrier-protein] C-acyltransferase (decarboxylating), encoded by g.207237.CDS.266 and g.207237.CDS.253.
- proton + Nicotinamide adenine dinucleotide phosphate - reduced + 5-methyl-3-oxo-hexanoyl-ACP ⇌ 5-methyl-3-hydroxy-hexanoyl-ACP + Nicotinamide adenine dinucleotide phosphate in the cytosol. 5-methyl-3-oxo-hexanoyl-ACPNADP+ oxidoreductase, encoded by g.207237.CDS.1056.
- 5-methyl-3-hydroxy-hexanoyl-ACP → Water + 5-methyl-trans-hex-2-enoyl-ACP in the cytosol. 5-methyl-3-hydroxy-hexanoyl-ACP hydro-lyase, encoded by g.207237.CDS.1279.
- proton + Nicotinamide adenine dinucleotide - reduced + 5-methyl-trans-hex-2-enoyl-ACP → Nicotinamide adenine dinucleotide + 5-methyl-hexanoyl-ACP in the cytosol. 5-methyl-trans-hex-2-enoyl-ACPNAD+ oxidoreductase (A-specific), encoded by g.207237.CDS.398.
- proton + Malonyl-[acyl-carrier protein] + 5-methyl-hexanoyl-ACP → acyl carrier protein + 7-methyl-3-oxo-octanoyl-ACP + carbon dioxide in the cytosol. 5-methyl-hexanoyl-ACPmalonyl-[acyl-carrier-protein] C-acyltransferase (decarboxylating), encoded by g.207237.CDS.253 and g.207237.CDS.266.
- proton + Nicotinamide adenine dinucleotide phosphate - reduced + 7-methyl-3-oxo-octanoyl-ACP ⇌ 7-methyl-3-hydroxy-octanoyl-ACP + Nicotinamide adenine dinucleotide phosphate in the cytosol. 7-methyl-3-oxo-octanoyl-ACPNADP+ oxidoreductase, encoded by g.207237.CDS.1056.
- 7-methyl-3-hydroxy-octanoyl-ACP → Water + 7-methyl-trans-oct-2-enoyl-ACP in the cytosol. 7-methyl-3-hydroxy-octanoyl-ACP hydro-lyase, encoded by g.207237.CDS.1279.
- proton + Nicotinamide adenine dinucleotide - reduced + 7-methyl-trans-oct-2-enoyl-ACP → Nicotinamide adenine dinucleotide + 7-methyl-octanoyl-ACP in the cytosol. 7-methyl-trans-oct-2-enoyl-ACPNAD+ oxidoreductase (A-specific), encoded by g.207237.CDS.398.
- proton + Malonyl-[acyl-carrier protein] + 7-methyl-octanoyl-ACP → acyl carrier protein + 9-methyl-3-oxo-decanoyl-ACP + carbon dioxide in the cytosol. 7-methyl-octanoyl-ACPmalonyl-[acyl-carrier-protein] C-acyltransferase (decarboxylating), encoded by g.207237.CDS.253 and g.207237.CDS.266.
- proton + Nicotinamide adenine dinucleotide phosphate - reduced + 9-methyl-3-oxo-decanoyl-ACP ⇌ 9-methyl-3-hydroxy-decanoyl-ACP + Nicotinamide adenine dinucleotide phosphate in the cytosol. 9-methyl-3-oxo-decanoyl-ACPNADP+ oxidoreductase, encoded by g.207237.CDS.1056.
- 9-methyl-3-hydroxy-decanoyl-ACP → Water + 9-methyl-trans-dec-2-enoyl-ACP in the cytosol. 9-methyl-3-hydroxy-decanoyl-ACP hydro-lyase, encoded by g.207237.CDS.1279.
- proton + Nicotinamide adenine dinucleotide - reduced + 9-methyl-trans-dec-2-enoyl-ACP → Nicotinamide adenine dinucleotide + 9-methyl-decanoyl-ACP in the cytosol. 9-methyl-trans-dec-2-enoyl-ACPNAD+ oxidoreductase (A-specific), encoded by g.207237.CDS.398.
- proton + Malonyl-[acyl-carrier protein] + 9-methyl-decanoyl-ACP → acyl carrier protein + 11-methyl-3-oxo-dodecanoyl-ACP + carbon dioxide in the cytosol. 9-methyl-decanoyl-ACPmalonyl-[acyl-carrier-protein] C-acyltransferase (decarboxylating), encoded by g.207237.CDS.253 and g.207237.CDS.266.
- proton + Nicotinamide adenine dinucleotide phosphate - reduced + 11-methyl-3-oxo-dodecanoyl-ACP ⇌ 11-methyl-3-hydroxy-dodecanoyl-ACP + Nicotinamide adenine dinucleotide phosphate in the cytosol. 11-methyl-3-oxo-dodecanoyl-ACPNADP+ oxidoreductase, encoded by g.207237.CDS.1056.
- 11-methyl-3-hydroxy-dodecanoyl-ACP → Water + 11-methyl-trans-dodec-2-enoyl-ACP in the cytosol. 11-methyl-3-hydroxy-dodecanoyl-ACP hydro-lyase, encoded by g.207237.CDS.1279.
- proton + Nicotinamide adenine dinucleotide - reduced + 11-methyl-trans-dodec-2-enoyl-ACP → Nicotinamide adenine dinucleotide + 11-methyl-dodecanoyl-ACP in the cytosol. 11-methyl-trans-dodec-2-enoyl-ACPNAD+ oxidoreductase (A-specific), encoded by g.207237.CDS.398.
- proton + Malonyl-[acyl-carrier protein] + 11-methyl-dodecanoyl-ACP → acyl carrier protein + 13-methyl-3-oxo-tetra-decanoyl-ACP + carbon dioxide in the cytosol. 11-methyl-dodecanoyl-ACPmalonyl-[acyl-carrier-protein] C-acyltransferase (decarboxylating), encoded by g.207237.CDS.266 and g.207237.CDS.253.
- proton + Nicotinamide adenine dinucleotide phosphate - reduced + 13-methyl-3-oxo-tetra-decanoyl-ACP ⇌ 13-methyl-3-hydroxy-tetra-decanoyl-ACP + Nicotinamide adenine dinucleotide phosphate in the cytosol. 13-methyl-3-oxo-tetra-decanoyl-ACPNADP+ oxidoreductase, encoded by g.207237.CDS.1056.
- 13-methyl-3-hydroxy-tetra-decanoyl-ACP → Water + 13-methyl-trans-tetra-dec-2-enoyl-ACP in the cytosol. 13-methyl-3-hydroxy-tetra-decanoyl-ACP hydro-lyase, encoded by g.207237.CDS.1279.
- proton + Nicotinamide adenine dinucleotide - reduced + 13-methyl-trans-tetra-dec-2-enoyl-ACP → Nicotinamide adenine dinucleotide + 13-methyl-tetra-decanoyl-ACP in the cytosol. 13-methyl-trans-tetra-dec-2-enoyl-ACPNAD+ oxidoreductase (A-specific), encoded by g.207237.CDS.398.
- proton + Malonyl-[acyl-carrier protein] + 13-methyl-tetra-decanoyl-ACP → acyl carrier protein + 15-methyl-3-oxo-hexa-decanoyl-ACP + carbon dioxide in the cytosol. 13-methyl-tetra-decanoyl-ACPmalonyl-[acyl-carrier-protein] C-acyltransferase (decarboxylating), encoded by g.207237.CDS.266 and g.207237.CDS.253.
- proton + Nicotinamide adenine dinucleotide phosphate - reduced + 15-methyl-3-oxo-hexa-decanoyl-ACP ⇌ 15-methyl-3-hydroxy-hexa-decanoyl-ACP + Nicotinamide adenine dinucleotide phosphate in the cytosol. 15-methyl-3-oxo-hexa-decanoyl-ACPNADP+ oxidoreductase, encoded by g.207237.CDS.1056.
- 15-methyl-3-hydroxy-hexa-decanoyl-ACP → Water + 15-methyl-trans-hexa-dec-2-enoyl-ACP in the cytosol. 15-methyl-3-hydroxy-hexa-decanoyl-ACP hydro-lyase, encoded by g.207237.CDS.1279.
- proton + Nicotinamide adenine dinucleotide - reduced + 15-methyl-trans-hexa-dec-2-enoyl-ACP → Nicotinamide adenine dinucleotide + 15-methyl-hexa-decanoyl-ACP in the cytosol. 15-methyl-trans-hexa-dec-2-enoyl-ACPNAD+ oxidoreductase (A-specific), encoded by g.207237.CDS.398.
- proton + 2-methylbutanoyl-ACP,2-methylbutyryl-ACP + Malonyl-[acyl-carrier protein] → acyl carrier protein + 4-methyl-3-oxo-hexanoyl-ACP + carbon dioxide in the cytosol. 4-methyl-3-oxo-hexanoyl-ACPmalonyl-[acyl-carrier-protein] C-acyltransferase (decarboxylating), encoded by g.207237.CDS.253 and g.207237.CDS.266.
- proton + Nicotinamide adenine dinucleotide phosphate - reduced + 4-methyl-3-oxo-hexanoyl-ACP ⇌ 4-methyl-3-hydroxy-hexanoyl-ACP + Nicotinamide adenine dinucleotide phosphate in the cytosol. 4-methyl-3-oxo-hexanoyl-ACPNADP+ oxidoreductase, encoded by g.207237.CDS.1056.
- 4-methyl-3-hydroxy-hexanoyl-ACP → Water + 4-methyl-trans-hex-2-enoyl-ACP in the cytosol. 4-methyl-3-hydroxy-hexanoyl-ACP hydro-lyase, encoded by g.207237.CDS.1279.
- proton + Nicotinamide adenine dinucleotide - reduced + 4-methyl-trans-hex-2-enoyl-ACP → Nicotinamide adenine dinucleotide + 4-methyl-hexanoyl-ACP in the cytosol. 4-methyl-trans-hex-2-enoyl-ACPNAD+ oxidoreductase (A-specific), encoded by g.207237.CDS.398.
- proton + Malonyl-[acyl-carrier protein] + 4-methyl-hexanoyl-ACP → acyl carrier protein + 6-methyl-3-oxo-octanoyl-ACP + carbon dioxide in the cytosol. 4-methyl-hexanoyl-ACPmalonyl-[acyl-carrier-protein] C-acyltransferase (decarboxylating), encoded by g.207237.CDS.266 and g.207237.CDS.253.
- proton + Nicotinamide adenine dinucleotide phosphate - reduced + 6-methyl-3-oxo-octanoyl-ACP ⇌ 6-methyl-3-hydroxy-octanoyl-ACP + Nicotinamide adenine dinucleotide phosphate in the cytosol. 6-methyl-3-oxo-octanoyl-ACPNADP+ oxidoreductase, encoded by g.207237.CDS.1056.
- 6-methyl-3-hydroxy-octanoyl-ACP → Water + 6-methyl-trans-oct-2-enoyl-ACP in the cytosol. 6-methyl-3-hydroxy-octanoyl-ACP hydro-lyase, encoded by g.207237.CDS.1279.
- proton + Nicotinamide adenine dinucleotide - reduced + 6-methyl-trans-oct-2-enoyl-ACP → Nicotinamide adenine dinucleotide + 6-methyl-octanoyl-ACP in the cytosol. 6-methyl-trans-oct-2-enoyl-ACPNAD+ oxidoreductase (A-specific), encoded by g.207237.CDS.398.
- proton + Malonyl-[acyl-carrier protein] + 6-methyl-octanoyl-ACP → acyl carrier protein + 8-methyl-3-oxo-decanoyl-ACP + carbon dioxide in the cytosol. 6-methyl-octanoyl-ACPmalonyl-[acyl-carrier-protein] C-acyltransferase (decarboxylating), encoded by g.207237.CDS.266 and g.207237.CDS.253.
- proton + Nicotinamide adenine dinucleotide phosphate - reduced + 8-methyl-3-oxo-decanoyl-ACP ⇌ 8-methyl-3-hydroxy-decanoyl-ACP + Nicotinamide adenine dinucleotide phosphate in the cytosol. 8-methyl-3-oxo-decanoyl-ACPNADP+ oxidoreductase, encoded by g.207237.CDS.1056.
- 8-methyl-3-hydroxy-decanoyl-ACP → Water + 8-methyl-trans-dec-2-enoyl-ACP in the cytosol. 8-methyl-3-hydroxy-decanoyl-ACP hydro-lyase, encoded by g.207237.CDS.1279.
- proton + Nicotinamide adenine dinucleotide - reduced + 8-methyl-trans-dec-2-enoyl-ACP → Nicotinamide adenine dinucleotide + 8-methyl-decanoyl-ACP in the cytosol. 8-methyl-trans-dec-2-enoyl-ACPNAD+ oxidoreductase (A-specific), encoded by g.207237.CDS.398.
- proton + Malonyl-[acyl-carrier protein] + 8-methyl-decanoyl-ACP → acyl carrier protein + 10-methyl-3-oxo-dodecanoyl-ACP + carbon dioxide in the cytosol. 8-methyl-decanoyl-ACPmalonyl-[acyl-carrier-protein] C-acyltransferase (decarboxylating), encoded by g.207237.CDS.253 and g.207237.CDS.266.
- proton + Nicotinamide adenine dinucleotide phosphate - reduced + 10-methyl-3-oxo-dodecanoyl-ACP ⇌ 10-methyl-3-hydroxy-dodecanoyl-ACP + Nicotinamide adenine dinucleotide phosphate in the cytosol. 10-methyl-3-oxo-dodecanoyl-ACPNADP+ oxidoreductase, encoded by g.207237.CDS.1056.
- 10-methyl-3-hydroxy-dodecanoyl-ACP → Water + 10-methyl-trans-dodec-2-enoyl-ACP in the cytosol. 10-methyl-3-hydroxy-dodecanoyl-ACP hydro-lyase, encoded by g.207237.CDS.1279.
- proton + Nicotinamide adenine dinucleotide - reduced + 10-methyl-trans-dodec-2-enoyl-ACP → Nicotinamide adenine dinucleotide + 10-methyl-dodecanoyl-ACP in the cytosol. 10-methyl-trans-dodec-2-enoyl-ACPNAD+ oxidoreductase (A-specific), encoded by g.207237.CDS.398.
- proton + Malonyl-[acyl-carrier protein] + 10-methyl-dodecanoyl-ACP → acyl carrier protein + 12-methyl-3-oxo-tetra-decanoyl-ACP + carbon dioxide in the cytosol. 10-methyl-dodecanoyl-ACPmalonyl-[acyl-carrier-protein] C-acyltransferase (decarboxylating), encoded by g.207237.CDS.253 and g.207237.CDS.266.
- proton + Nicotinamide adenine dinucleotide phosphate - reduced + 12-methyl-3-oxo-tetra-decanoyl-ACP ⇌ 12-methyl-3-hydroxy-tetra-decanoyl-ACP + Nicotinamide adenine dinucleotide phosphate in the cytosol. 12-methyl-3-oxo-tetra-decanoyl-ACPNADP+ oxidoreductase, encoded by g.207237.CDS.1056.
- 12-methyl-3-hydroxy-tetra-decanoyl-ACP → Water + 12-methyl-trans-tetra-dec-2-enoyl-ACP in the cytosol. 12-methyl-3-hydroxy-tetra-decanoyl-ACP hydro-lyase, encoded by g.207237.CDS.1279.
- proton + Nicotinamide adenine dinucleotide - reduced + 12-methyl-trans-tetra-dec-2-enoyl-ACP → Nicotinamide adenine dinucleotide + 12-methyl-tetra-decanoyl-ACP in the cytosol. 12-methyl-trans-tetra-dec-2-enoyl-ACPNAD+ oxidoreductase (A-specific), encoded by g.207237.CDS.398.
- proton + Malonyl-[acyl-carrier protein] + 12-methyl-tetra-decanoyl-ACP → acyl carrier protein + 14-methyl-3-oxo-hexa-decanoyl-ACP + carbon dioxide in the cytosol. 12-methyl-tetra-decanoyl-ACPmalonyl-[acyl-carrier-protein] C-acyltransferase (decarboxylating), encoded by g.207237.CDS.266 and g.207237.CDS.253.
- proton + Nicotinamide adenine dinucleotide phosphate - reduced + 14-methyl-3-oxo-hexa-decanoyl-ACP ⇌ 14-methyl-3-hydroxy-hexa-decanoyl-ACP + Nicotinamide adenine dinucleotide phosphate in the cytosol. 14-methyl-3-oxo-hexa-decanoyl-ACPNADP+ oxidoreductase, encoded by g.207237.CDS.1056.
- 14-methyl-3-hydroxy-hexa-decanoyl-ACP → Water + 14-methyl-trans-hexa-dec-2-enoyl-ACP in the cytosol. 14-methyl-3-hydroxy-hexa-decanoyl-ACP hydro-lyase, encoded by g.207237.CDS.1279.
- proton + Nicotinamide adenine dinucleotide - reduced + 14-methyl-trans-hexa-dec-2-enoyl-ACP → Nicotinamide adenine dinucleotide + 14-methyl-hexa-decanoyl-ACP in the cytosol. 14-methyl-trans-hexa-dec-2-enoyl-ACPNAD+ oxidoreductase (A-specific), encoded by g.207237.CDS.398.
- proton + Nicotinamide adenine dinucleotide - reduced + trans-3-cis-5-dodecenoyl-[acyl-carrier protein] → Nicotinamide adenine dinucleotide + cis-dodec-5-enoyl-[acyl-carrier protein] (n-C12:1) in the cytosol. enoyl-[acyl-carrier-protein] reductase (NADH) (n-C12:1) (EC 1.3.1.9), no gene assigned.
- proton + Nicotinamide adenine dinucleotide - reduced + trans-3-cis-7-myristoleoyl-[acyl-carrier protein] → Nicotinamide adenine dinucleotide + cis-tetradec-7-enoyl-[acyl-carrier protein] (n-C14:1) in the cytosol. enoyl-[acyl-carrier-protein] reductase (NADH) (n-C14:1) (EC 1.3.1.9), no gene assigned.
- proton + Nicotinamide adenine dinucleotide - reduced + trans-3-cis-9-palmitoleoyl-[acyl-carrier protein] → Nicotinamide adenine dinucleotide + cis-hexadec-9-enoyl-[acyl-carrier protein] (n-C16:1) in the cytosol. enoyl-[acyl-carrier-protein] reductase (NADH) (n-C16:1) (EC 1.3.1.9), no gene assigned.
- proton + Nicotinamide adenine dinucleotide - reduced + trans-3-cis-11-vacceoyl-[acyl-carrier protein] → Nicotinamide adenine dinucleotide + cis-octadec-11-enoyl-[acyl-carrier protein] (n-C18:1) in the cytosol. enoyl-[acyl-carrier-protein] reductase (NADH) (n-C18:1) (EC 1.3.1.9), no gene assigned.
- proton + Malonyl-[acyl-carrier protein] + Acetyl-ACP → acyl carrier protein + Acetoacetyl-ACP + carbon dioxide in the cytosol. beta-ketoacyl-ACP synthase (EC 2.3.1.-, 2.3.1.179, 2.3.1.180), encoded by g.207237.CDS.266 and g.207237.CDS.253.
- proton + Nicotinamide adenine dinucleotide phosphate - reduced + Acetoacetyl-ACP ⇌ (3R)-3-Hydroxyacyl-[acyl-carrier protein] + Nicotinamide adenine dinucleotide phosphate in the cytosol. 3-oxoacyl-[acyl-carrier-protein] reductase (n-C4:0) (EC 1.1.1.100), encoded by g.207237.CDS.1056.
- (3R)-3-Hydroxyacyl-[acyl-carrier protein] → Water + But-2-enoyl-[acyl-carrier protein] in the cytosol. 3-hydroxyacyl-[acyl-carrier-protein] dehydratase (n-C4:0) (EC 4.2.1.58), encoded by g.207237.CDS.1279.
- proton + Nicotinamide adenine dinucleotide - reduced + But-2-enoyl-[acyl-carrier protein] → Nicotinamide adenine dinucleotide + Butyryl-ACP (n-C4:0ACP) in the cytosol. enoyl-[acyl-carrier-protein] reductase (NADH) (n-C4:0) (EC 2.3.1.-), encoded by g.207237.CDS.398.
- proton + Malonyl-[acyl-carrier protein] + Butyryl-ACP (n-C4:0ACP) → acyl carrier protein + 3-Oxohexanoyl-[acyl-carrier protein] + carbon dioxide in the cytosol. 3-oxoacyl-[acyl-carrier-protein] synthase (n-C6:0) (EC 2.3.1.86), encoded by g.207237.CDS.266 and g.207237.CDS.253.
- proton + Nicotinamide adenine dinucleotide phosphate - reduced + 3-Oxohexanoyl-[acyl-carrier protein] ⇌ (R)-3-Hydroxyhexanoyl-[acyl-carrier protein] + Nicotinamide adenine dinucleotide phosphate in the cytosol. 3-oxoacyl-[acyl-carrier-protein] reductase (n-C6:0) (EC 1.1.1.100, 2.3.1.-, 2.3.1.85), encoded by g.207237.CDS.1056.
- (R)-3-Hydroxyhexanoyl-[acyl-carrier protein] → Water + trans-Hex-2-enoyl-[acyl-carrier protein] in the cytosol. 3-hydroxyacyl-[acyl-carrier-protein] dehydratase (n-C6:0) (EC 2.3.1.-, 2.3.1.85, 2.3.1.86), encoded by g.207237.CDS.1279.
- proton + Nicotinamide adenine dinucleotide - reduced + trans-Hex-2-enoyl-[acyl-carrier protein] → Nicotinamide adenine dinucleotide + Hexanoyl-ACP (n-C6:0ACP) in the cytosol. enoyl-[acyl-carrier-protein] reductase (NADH) (n-C6:0) (EC 2.3.1.-), encoded by g.207237.CDS.398.
- proton + Malonyl-[acyl-carrier protein] + Hexanoyl-ACP (n-C6:0ACP) → acyl carrier protein + 3-Oxooctanoyl-[acyl-carrier protein] + carbon dioxide in the cytosol. 3-oxoacyl-[acyl-carrier-protein] synthase (n-C8:0) (EC 2.3.1.86), encoded by g.207237.CDS.266 and g.207237.CDS.253.
- proton + Nicotinamide adenine dinucleotide phosphate - reduced + 3-Oxooctanoyl-[acyl-carrier protein] ⇌ (R)-3-Hydroxyoctanoyl-[acyl-carrier protein] + Nicotinamide adenine dinucleotide phosphate in the cytosol. 3-oxoacyl-[acyl-carrier-protein] reductase (n-C8:0) (EC 1.1.1.100, 2.3.1.-, 2.3.1.85), encoded by g.207237.CDS.1056.
- (R)-3-Hydroxyoctanoyl-[acyl-carrier protein] → Water + trans-Oct-2-enoyl-[acyl-carrier protein] in the cytosol. 3-hydroxyacyl-[acyl-carrier-protein] dehydratase (n-C8:0) (EC 2.3.1.-, 2.3.1.85, 2.3.1.86), encoded by g.207237.CDS.1279.
- proton + Nicotinamide adenine dinucleotide - reduced + trans-Oct-2-enoyl-[acyl-carrier protein] → Nicotinamide adenine dinucleotide + Octanoyl-ACP (n-C8:0ACP) in the cytosol. enoyl-[acyl-carrier-protein] reductase (NADH) (n-C8:0) (EC 2.3.1.-), encoded by g.207237.CDS.398.
- proton + Malonyl-[acyl-carrier protein] + Octanoyl-ACP (n-C8:0ACP) → acyl carrier protein + 3-Oxodecanoyl-[acyl-carrier protein] + carbon dioxide in the cytosol. 3-oxoacyl-[acyl-carrier-protein] synthase (n-C10:0) (EC 2.3.1.86), encoded by g.207237.CDS.253 and g.207237.CDS.266.
- proton + 3-Oxodecanoyl-[acyl-carrier protein] + Nicotinamide adenine dinucleotide phosphate - reduced ⇌ (R)-3-Hydroxydecanoyl-[acyl-carrier protein] + Nicotinamide adenine dinucleotide phosphate in the cytosol. 3-oxoacyl-[acyl-carrier-protein] reductase (n-C10:0) (EC 1.1.1.100, 2.3.1.-, 2.3.1.85), encoded by g.207237.CDS.1056.
- (R)-3-Hydroxydecanoyl-[acyl-carrier protein] → Water + trans-Dec-2-enoyl-[acyl-carrier protein] in the cytosol. 3-hydroxyacyl-[acyl-carrier-protein] dehydratase (n-C10:0) (EC 2.3.1.-, 2.3.1.85, 2.3.1.86), encoded by g.207237.CDS.1279.
- proton + Nicotinamide adenine dinucleotide - reduced + trans-Dec-2-enoyl-[acyl-carrier protein] → Nicotinamide adenine dinucleotide + Decanoyl-ACP (n-C10:0ACP) in the cytosol. enoyl-[acyl-carrier-protein] reductase (NADH) (n-C10:0) (EC 2.3.1.-), encoded by g.207237.CDS.398.
- proton + Malonyl-[acyl-carrier protein] + Decanoyl-ACP (n-C10:0ACP) → acyl carrier protein + 3-Oxododecanoyl-[acyl-carrier protein] + carbon dioxide in the cytosol. 3-oxoacyl-[acyl-carrier-protein] synthase (n-C12:0) (EC 2.3.1.86), encoded by g.207237.CDS.253 and g.207237.CDS.266.
- proton + Nicotinamide adenine dinucleotide phosphate - reduced + 3-Oxododecanoyl-[acyl-carrier protein] ⇌ (R)-3-Hydroxydodecanoyl-[acyl-carrier protein] + Nicotinamide adenine dinucleotide phosphate in the cytosol. 3-oxoacyl-[acyl-carrier-protein] reductase (n-C12:0) (EC 1.1.1.100, 2.3.1.-, 2.3.1.85), encoded by g.207237.CDS.1056.
- (R)-3-Hydroxydodecanoyl-[acyl-carrier protein] → Water + trans-Dodec-2-enoyl-[acyl-carrier protein] in the cytosol. 3-hydroxyacyl-[acyl-carrier-protein] dehydratase (n-C12:0) (EC 2.3.1.-, 2.3.1.85, 2.3.1.86), encoded by g.207237.CDS.1279.
- proton + Nicotinamide adenine dinucleotide - reduced + trans-Dodec-2-enoyl-[acyl-carrier protein] → Nicotinamide adenine dinucleotide + Dodecanoyl-ACP (n-C12:0ACP) in the cytosol. enoyl-[acyl-carrier-protein] reductase (NADH) (n-C12:0) (EC 2.3.1.-), encoded by g.207237.CDS.398.

Subsystem: Fatty acid synthesis